Prokaryote_Universal (emmamglass/reconstructor): Styrene degradation
Organism: an organism or community that the file does not name
28 reactions.
The model file names no subsystems; reactions are grouped by the subsystem or pathway that their identifiers have in BiGG, VMH, KEGG or MetaCyc, so a group may be only a fragment of its pathway.

1. 3-hydroxyphenylacetate,NADPH:oxygen oxidoreductase (6-hydroxylating) (rxn01823_c), EC 1.14.13.63
   NADPH + O2 + H+ + 3-Hydroxyphenylacetate → H2O + NADP + Homogentisate  (cytosol)

2. rxn03717 (rxn03717_c), EC 1.14.12.-
   NADH + O2 + H+ + Styrene → NAD + Styrene cis-glycol  (cytosol)

3. rxn03655 (rxn03655_c), EC 1.3.1.19
   NAD + Styrene cis-glycol ⇌ NADH + H+ + 3-Vinylcatechol  (cytosol)

4. rxn03704 (rxn03704_c), EC 1.13.11.2
   O2 + 3-Vinylcatechol → H+ + 2-Hydroxy-6-oxoocta-2,4,7-trienoate  (cytosol)

5. 2-Hydroxy-6-oxoocta-2,4,7-trienoate formylhydrolase (rxn03663_c), EC 3.7.1.9
   H2O + 2-Hydroxy-6-oxoocta-2,4,7-trienoate → H+ + Acrylate + Oxopent-4-enoate  (cytosol)

6. Acrylonitrile aminohydrolase (rxn03659_c), EC 3.5.5.7
   2 H2O + Vinyl cyanide ⇌ NH3 + Acrylate  (cytosol)

7. rxn03799 (rxn03799_c), EC 2.8.3.12
   Acetyl-CoA + Acrylate ⇌ Acetate + Acrylyl-CoA  (cytosol)

8. rxn03798 (rxn03798_c), EC 2.8.3.1
   Acetate + Lactoyl-CoA ⇌ Acetyl-CoA + L-Lactate  (cytosol)

9. Aliphatic Nitrilase (rxn32150_c), EC 3.5.5.7
   2 H2O + Vinyl cyanide ⇌ NH3 + Acrylate  (cytosol)

10. rxn03750 (rxn03750_c), EC 1.14.13.-
   NADH + O2 + H+ + 2-Hydroxyphenylacetate → H2O + NAD + Homogentisate  (cytosol)

11. rxn06921 (rxn06921_c), EC 1.14.13.-
   NADPH + O2 + FAD + 3 H+ + Styrene → H2O + NADP + FADH2 + Styrene oxide  (cytosol)

12. phenylacetonitrile aminohydrolase (rxn07645_c), EC 3.5.5.1
   NH3 + PACT → 2 H2O + H+ + Benzyl cyanide  (cytosol)

13. 2-phenylacetamide hydro-lyase (nitrile-forming) (rxn07644_c), EC 4.2.1.84
   H2O + Benzyl cyanide ⇌ 2-Phenylacetamide  (cytosol)

14. Phenylacetonitrile Aminohydrolase (rxn39880_c)
   2 H2O + Benzyl cyanide ⇌ NH3 + 2-phenylacetate  (cytosol)

15. Styrene,Fadh2:Oxygen Oxidoreductase (rxn23163_c), EC 1.14.14.11
   O2 + FADH2 + Styrene → H2O + FAD + (2S)-2-phenyloxirane  (cytosol)

16. epoxystyrene isomerase (rxn23164_c), EC 5.3.99.-
   (2S)-2-phenyloxirane ⇌ alpha-Tolualdehyde  (cytosol)

17. NIT2 (NITRILASE 2) (rxn31354_c), EC 3.5.5.1
   NH3 + PACT → 2 H2O + H+ + Benzyl cyanide  (cytosol)

18. R05488 (rxn31473_c), EC 1.14.13.-
   NADPH + O2 + FAD + 3 H+ + Styrene → H2O + NADP + FADH2 + Styrene oxide  (cytosol)

19. R05450 (rxn33080_c), EC 1.14.13.-
   NADH + O2 + H+ + 2-Hydroxyphenylacetate → H2O + NAD + Homogentisate  (cytosol)

20. R05450 (rxn33154_c), EC 1.14.13.-
   NADH + O2 + H+ + 2-Hydroxyphenylacetate → H2O + NAD + Homogentisate  (cytosol)

21. acrylamide hydro-lyase (rxn03680_c), EC 4.2.1.84
   Acrylamide ⇌ H2O + Vinyl cyanide  (cytosol)

22. Nitrile hydratase (rxn30759_c), EC 4.2.1.84
   H2O + Vinyl cyanide ⇌ Acrylamide  (cytosol)

23. AMID5 (rxn03839_c), EC 3.5.1.4
   H2O + Acrylamide → NH3 + Acrylate  (cytosol)

24. AMID5 (rxn30760_c), EC 3.5.1.4
   H2O + Acrylamide → NH3 + Acrylate  (cytosol)

25. Nitrile hydratase (rxn31933_c), EC 4.2.1.84
   H2O + Vinyl cyanide ⇌ Acrylamide  (cytosol)

26. Amidase (rxn33770_c), EC 3.5.1.4
   H2O + Acrylamide → NH3 + Acrylate  (cytosol)

27. Acrylamidase (rxn38277_c), EC 3.5.1.4
   H2O + Acrylamide → NH3 + Acrylate  (cytosol)

28. Acrylamidase (rxn38278_c), EC 3.5.1.4
   H2O + Acrylamide → NH3 + Acrylate  (cytosol)